Biosynthesis of secondary metabolites - Nostoc piscinale
KEGG pathway npz01110
Organism: Nostoc piscinale (Prokaryotes > Bacteria > Cyanobacteriota > Nostoc)
Projected from a reference pathway through KEGG orthologs, so not all of it need apply to this organism.
Only part of this genome's gene assignments is listed here.
Class: Pathway map

## Ornithine-ammonia cycle (module M00978, complete in this genome)
1. Ammonia <=> L-Glutamine. Reaction R00253.
2. L-Glutamine <=> Carbamoyl phosphate. 2 ATP + L-Glutamine + HCO3- + H2O <=> 2 ADP + Orthophosphate + L-Glutamate + Carbamoyl phosphate (R00575, EC 6.3.5.5). Catalysed by carbamoyl-phosphate synthase large subunit: carB (ACX27_15265).
3. Carbamoyl phosphate <=> L-Citrulline. Carbamoyl phosphate + L-Ornithine <=> Orthophosphate + L-Citrulline (R01398, EC 2.1.3.3). Catalysed by ornithine carbamoyltransferase: ACX27_12475.
4. L-Citrulline <=> N-(L-Arginino)succinate. Reaction R01954.
5. N-(L-Arginino)succinate <=> L-Arginine. Reaction R01086.
6. L-Arginine <=> CO2 + Ammonia. L-Arginine + 2 H2O <=> L-Ornithine + CO2 + 2 Ammonia (R13308, EC 3.5.3.27). Catalysed by arginine dihydrolase / ornithine cyclodeaminase: ACX27_08300.

## Cysteine biosynthesis, serine => cysteine (module M00021, complete in this genome)
1. L-Serine <=> O-Acetyl-L-serine. L-Serine + Acetyl-CoA <=> O-Acetyl-L-serine + CoA (R00586, EC 2.3.1.30). Catalysed by serine O-acetyltransferase: ACX27_07530.
2. O-Acetyl-L-serine + Hydrogen sulfide <=> L-Cysteine. O-Acetyl-L-serine + Hydrogen sulfide <=> L-Cysteine + Acetate (R00897, EC 2.5.1.47). Catalysed by cysteine synthase: ACX27_10680, ACX27_29890.

## Leucine biosynthesis, 2-oxoisovalerate => 2-oxoisocaproate (module M00432, complete in this genome)
1. 3-Methyl-2-oxobutanoic acid + Acetyl-CoA <=> alpha-Isopropylmalate. Reaction R01213.
2. alpha-Isopropylmalate <=> (2R,3S)-3-Isopropylmalate. alpha-Isopropylmalate <=> 2-Isopropylmaleate + H2O (R03968, EC 4.2.1.33). Catalysed by 3-isopropylmalate/(R)-2-methylmalate dehydratase large subunit: ACX27_03445. Then: (2R,3S)-3-Isopropylmalate <=> 2-Isopropylmaleate + H2O (R04001, EC 4.2.1.33). Catalysed by 3-isopropylmalate/(R)-2-methylmalate dehydratase large subunit: ACX27_03445.
3. (2R,3S)-3-Isopropylmalate => 4-Methyl-2-oxopentanoate. Reaction R04426 then R01652.

## Zeaxanthin biosynthesis, lycopene => beta-carotene => zeaxanthin (module M01045, complete in this genome)
1. Lycopene <=> gamma-Carotene (R05341, EC 5.5.1.19). Catalysed by lycopene cyclase CruA: ACX27_02085.
2. gamma-Carotene <=> beta-Carotene (R03824, EC 5.5.1.19). Catalysed by lycopene cyclase CruA: ACX27_02085.
3. beta-Carotene <=> beta-Cryptoxanthin. Reaction R07558.
4. beta-Cryptoxanthin <=> Zeaxanthin. Reaction R07559.

## Tocopherol/tocotorienol biosynthesis, homogentisate + phytyl/geranylgeranyl-PP => tocopherol/tocotorienol (module M00112, partly present)
1. Phytyl diphosphate + Homogentisate <=> 2-Methyl-6-phytylquinol. Phytyl diphosphate + Homogentisate <=> 2-Methyl-6-phytylquinol + Diphosphate + CO2 (R07500, EC 2.5.1.115). Catalysed by homogentisate phytyltransferase / homogentisate geranylgeranyltransferase: ubiA (ACX27_07120).
2. 2-Methyl-6-phytylquinol <=> 2,3-Dimethyl-5-phytylquinol. Reaction R07501.
3. 2,3-Dimethyl-5-phytylquinol <=> gamma-Tocopherol (R07502, EC 5.5.1.24). Catalysed by tocopherol cyclase: ACX27_26200.
4. gamma-Tocopherol <=> alpha-Tocopherol. S-Adenosyl-L-methionine + gamma-Tocopherol <=> S-Adenosyl-L-homocysteine + alpha-Tocopherol (R07236, EC 2.1.1.95). Catalysed by tocopherol O-methyltransferase: ACX27_23190.
5. From the product of step 1: 2-Methyl-6-phytylquinol <=> delta-Tocopherol (R07503, EC 5.5.1.24). Catalysed by tocopherol cyclase: ACX27_26200.
6. delta-Tocopherol <=> beta-Tocopherol. delta-Tocopherol + S-Adenosyl-L-methionine <=> beta-Tocopherol + S-Adenosyl-L-homocysteine (R07504, EC 2.1.1.95). Catalysed by tocopherol O-methyltransferase: ACX27_23190.
7. From the substrate of step 1: Geranylgeranyl diphosphate + Homogentisate <=> 6-Geranylgeranyl-2-methylbenzene-1,4-diol. Geranylgeranyl diphosphate + Homogentisate <=> Diphosphate + 6-Geranylgeranyl-2-methylbenzene-1,4-diol + CO2 (R10708, EC 2.5.1.116). Catalysed by homogentisate phytyltransferase / homogentisate geranylgeranyltransferase: ubiA.
8. 6-Geranylgeranyl-2-methylbenzene-1,4-diol <=> 6-Geranylgeranyl-2,3-dimethylbenzene-1,4-diol. Reaction R10710.
9. 6-Geranylgeranyl-2,3-dimethylbenzene-1,4-diol <=> gamma-Tocotrienol. gamma-Tocotrienol <=> 6-Geranylgeranyl-2,3-dimethylbenzene-1,4-diol (R10624, EC 5.5.1.24). Catalysed by tocopherol cyclase: ACX27_26200.
10. gamma-Tocotrienol <=> alpha-Tocotrienol. S-Adenosyl-L-methionine + gamma-Tocotrienol <=> S-Adenosyl-L-homocysteine + alpha-Tocotrienol (R10491, EC 2.1.1.95). Catalysed by tocopherol O-methyltransferase: ACX27_23190.
11. From the product of step 7: 6-Geranylgeranyl-2-methylbenzene-1,4-diol <=> delta-Tocotrienol. delta-Tocotrienol <=> 6-Geranylgeranyl-2-methylbenzene-1,4-diol (R10623, EC 5.5.1.24). Catalysed by tocopherol cyclase: ACX27_26200.
12. delta-Tocotrienol <=> beta-Tocotrienol. S-Adenosyl-L-methionine + delta-Tocotrienol <=> S-Adenosyl-L-homocysteine + beta-Tocotrienol (R10492, EC 2.1.1.95). Catalysed by tocopherol O-methyltransferase: ACX27_23190.

## Phylloquinone biosynthesis, chorismate (+ phytyl-PP) => phylloquinol (module M00932, partly present)
1. Chorismate <=> Isochorismate (R01717, EC 5.4.4.2). Catalysed by menaquinone-specific isochorismate synthase: ACX27_01160.
2. Isochorismate <=> 2-Succinyl-5-enolpyruvyl-6-hydroxy-3-cyclohexene-1-carboxylate. Isochorismate + 2-Oxoglutarate <=> 2-Succinyl-5-enolpyruvyl-6-hydroxy-3-cyclohexene-1-carboxylate + CO2 (R08165, EC 2.2.1.9). Catalysed by 2-succinyl-5-enolpyruvyl-6-hydroxy-3-cyclohexene-1-carboxylate synthase: ACX27_08060.
3. 2-Succinyl-5-enolpyruvyl-6-hydroxy-3-cyclohexene-1-carboxylate <=> (1R,6R)-6-Hydroxy-2-succinylcyclohexa-2,4-diene-1-carboxylate. 2-Succinyl-5-enolpyruvyl-6-hydroxy-3-cyclohexene-1-carboxylate <=> (1R,6R)-6-Hydroxy-2-succinylcyclohexa-2,4-diene-1-carboxylate + Pyruvate (R08166, EC 4.2.99.20). Catalysed by 2-succinyl-6-hydroxy-2,4-cyclohexadiene-1-carboxylate synthase: ACX27_09645.
4. (1R,6R)-6-Hydroxy-2-succinylcyclohexa-2,4-diene-1-carboxylate <=> 2-Succinylbenzoate. 2-Succinylbenzoate + H2O <=> (1R,6R)-6-Hydroxy-2-succinylcyclohexa-2,4-diene-1-carboxylate (R04031, EC 4.2.1.113). Catalysed by o-succinylbenzoate synthase: ACX27_01170.
5. 2-Succinylbenzoate <=> 2-Succinylbenzoyl-CoA. ATP + 2-Succinylbenzoate + CoA <=> AMP + Diphosphate + 2-Succinylbenzoyl-CoA (R04030, EC 6.2.1.26). Catalysed by o-succinylbenzoate---CoA ligase: ACX27_01175.
6. 2-Succinylbenzoyl-CoA <=> 1,4-Dihydroxy-2-naphthoyl-CoA. Reaction R07263.
7. 1,4-Dihydroxy-2-naphthoyl-CoA <=> 1,4-Dihydroxy-2-naphthoate. Reaction R07262.
8. 1,4-Dihydroxy-2-naphthoate => 2-Carboxy-1,4-naphthoquinone. Reaction R12254.
9. 2-Carboxy-1,4-naphthoquinone + Phytyl diphosphate <=> 2-Phytyl-1,4-naphthoquinone. Phytyl diphosphate + 2-Carboxy-1,4-naphthoquinone <=> 2-Phytyl-1,4-naphthoquinone + Diphosphate + CO2 (R12255, EC 2.5.1.130). Catalysed by 2-carboxy-1,4-naphthoquinone phytyltransferase: ACX27_01165.
10. 2-Phytyl-1,4-naphthoquinone <=> Demethylphylloquinol. 2-Phytyl-1,4-naphthoquinone + NADPH + H+ <=> Demethylphylloquinol + NADP+ (R11061, EC 1.6.5.12). Catalysed by demethylphylloquinone reductase: ACX27_21560.
11. Demethylphylloquinol <=> Phylloquinol. Demethylphylloquinol + S-Adenosyl-L-methionine <=> Phylloquinol + S-Adenosyl-L-homocysteine (R04994, EC 2.1.1.329). Catalysed by demethylphylloquinol methyltransferase: ACX27_10055.

## Trehalose biosynthesis, D-glucose-1P => trehalose (module M00565, partly present)
1. D-Glucose 1-phosphate <=> ADP-glucose. ATP + D-Glucose 1-phosphate <=> Diphosphate + ADP-glucose (R00948, EC 2.7.7.27). Catalysed by glucose-1-phosphate adenylyltransferase: glgC (ACX27_27915).
2. ADP-glucose <=> Amylose. Reaction R02421.
3. Amylose <=> Starch (R02110, EC 2.4.1.18). Catalysed by 1,4-alpha-glucan branching enzyme: ACX27_06100.
4. Starch <=> Maltodextrin. Reaction R11261.
5. Maltodextrin <=> 1-alpha-D-[(1->4)-alpha-D-Glucosyl](n-1)-alpha-D-glucopyranoside (R01824, EC 5.4.99.15). Catalysed by (1->4)-alpha-D-glucan 1-alpha-D-glucosylmutase: ACX27_02385.
6. 1-alpha-D-[(1->4)-alpha-D-Glucosyl](n-1)-alpha-D-glucopyranoside <=> alpha,alpha-Trehalose. Reaction R11256.

## Further reactions
  7,9,7',9'-tetracis-Lycopene <=> Lycopene (R07512, EC 5.2.1.13). Catalysed by prolycopene isomerase: ACX27_00675.
  trans-Anhydromevalonate 5-phosphate <=> Isopentenyl phosphate. trans-Anhydromevalonate 5-phosphate <=> Isopentenyl phosphate + CO2 (R12895, EC 4.1.1.126). Catalysed by flavin prenyltransferase: ACX27_18660.
  (R)-2,3-Dihydroxy-3-methylbutanoate <=> 3-Methyl-2-oxobutanoic acid. (R)-2,3-Dihydroxy-3-methylbutanoate <=> 3-Methyl-2-oxobutanoic acid + H2O (R04441, EC 4.2.1.9). Catalysed by dihydroxy-acid dehydratase: ACX27_19685.
  (R)-2,3-Dihydroxy-3-methylpentanoate <=> (S)-3-Methyl-2-oxopentanoic acid. (R)-2,3-Dihydroxy-3-methylpentanoate <=> (S)-3-Methyl-2-oxopentanoic acid + H2O (R05070, EC 4.2.1.9). Catalysed by dihydroxy-acid dehydratase: ACX27_19685.
  L-Histidinol <=> L-Histidinal. L-Histidinol + NAD+ <=> L-Histidinal + NADH + H+ (R03012, EC 1.1.1.23). Catalysed by histidinol dehydrogenase: ACX27_25445.
  L-Histidinal <=> L-Histidine. L-Histidinal + H2O + NAD+ <=> L-Histidine + NADH + H+ (R01163, EC 1.1.1.23). Catalysed by histidinol dehydrogenase: ACX27_25445.
  L-Glutamate <=> L-Glutamyl-tRNA(Glu). tRNA(Glu) + L-Glutamate + ATP <=> L-Glutamyl-tRNA(Glu) + Diphosphate + AMP (R05578, EC 6.1.1.17). Catalysed by glutamyl-tRNA synthetase: ACX27_28440.
  Hydroxymethylbilane <=> Uroporphyrinogen III. Hydroxymethylbilane <=> Uroporphyrinogen III + H2O (R03165, EC 4.2.1.75). Catalysed by uroporphyrinogen III methyltransferase / synthase: ACX27_07100.
  D-Ribulose 1,5-bisphosphate <=> 2-Phosphoglycolate + 3-Phospho-D-glycerate. D-Ribulose 1,5-bisphosphate + Oxygen <=> 3-Phospho-D-glycerate + 2-Phosphoglycolate (R03140, EC 4.1.1.39). Catalysed by ribulose-bisphosphate carboxylase large chain: rbcL (ACX27_21690); ribulose-bisphosphate carboxylase small chain: ACX27_21700.
  Glycolate + Oxygen <=> Glyoxylate + Hydrogen peroxide (R00475, EC 1.1.3.15). Catalysed by glycolate dehydrogenase FAD-binding subunit: ACX27_23930.
  Glyoxylate + L-Glutamate <=> 2-Oxoglutarate + Glycine. Glycine + 2-Oxoglutarate <=> Glyoxylate + L-Glutamate (R00372, EC 2.6.1.44). Catalysed by alanine-glyoxylate transaminase / serine-glyoxylate transaminase / serine-pyruvate transaminase: ACX27_27815.
  Glycine <=> L-Serine. 5,10-Methylenetetrahydrofolate + Glycine + H2O <=> Tetrahydrofolate + L-Serine (R00945, EC 2.1.2.1). Catalysed by glycine hydroxymethyltransferase: glyA (ACX27_02050).
  L-Serine + Glyoxylate <=> Hydroxypyruvate + Glycine (R00588, EC 2.6.1.45). Catalysed by alanine-glyoxylate transaminase / serine-glyoxylate transaminase / serine-pyruvate transaminase: ACX27_27815.
  Riboflavin <=> FMN. ATP + Riboflavin <=> ADP + FMN (R00549, EC 2.7.1.26). Catalysed by riboflavin kinase / FMN adenylyltransferase: ACX27_23710.
  FMN <=> FAD. ATP + FMN <=> Diphosphate + FAD (R00161, EC 2.7.7.2). Catalysed by riboflavin kinase / FMN adenylyltransferase: ACX27_23710.
  Chorismate <=> 4-Hydroxybenzoate. 4-Hydroxybenzoate + Pyruvate <=> Chorismate (R01302, EC 4.1.3.40). Catalysed by chorismate lyase: ACX27_30270.
  4-Hydroxybenzoate + all-trans-Polyprenyl diphosphate <=> 4-Hydroxy-3-polyprenylbenzoate. all-trans-Polyprenyl diphosphate + 4-Hydroxybenzoate <=> 4-Hydroxy-3-polyprenylbenzoate + Diphosphate (R05000, EC 2.5.1.39). Catalysed by 4-hydroxybenzoate polyprenyltransferase: ubiA (ACX27_27790).
  4-Hydroxy-3-polyprenylbenzoate <=> 2-Polyprenylphenol. 2-Polyprenylphenol + CO2 <=> 4-Hydroxy-3-polyprenylbenzoate (R04985, EC 4.1.1.98). Catalysed by 4-hydroxy-3-polyprenylbenzoate decarboxylase: ACX27_06310; flavin prenyltransferase: ACX27_18660.
  2-Polyprenyl-6-methoxyphenol <=> 2-Methoxy-6-all-trans-polyprenyl-1,4-benzoquinol. 2-Polyprenyl-6-methoxyphenol + Oxygen <=> 2-Methoxy-6-all-trans-polyprenyl-1,4-benzoquinol + H2O (R12658, EC 1.14.13.-). Catalysed by 2-octaprenyl-6-methoxyphenol hydroxylase: ACX27_28065.
  D-Mannose 1-phosphate <=> GDP-mannose. GTP + D-Mannose 1-phosphate <=> Diphosphate + GDP-mannose (R00885, EC 2.7.7.13). Catalysed by mannose-1-phosphate guanylyltransferase: ACX27_26340.
  4-(Cytidine 5'-diphospho)-2-C-methyl-D-erythritol <=> 2-Phospho-4-(cytidine 5'-diphospho)-2-C-methyl-D-erythritol. 4-(Cytidine 5'-diphospho)-2-C-methyl-D-erythritol + ATP <=> 2-Phospho-4-(cytidine 5'-diphospho)-2-C-methyl-D-erythritol + ADP (R05634, EC 2.7.1.148). Catalysed by 4-diphosphocytidyl-2-C-methyl-D-erythritol kinase: ACX27_27560.
  Uroporphyrinogen III <=> Precorrin 2. 2 S-Adenosyl-L-methionine + Uroporphyrinogen III <=> 2 S-Adenosyl-L-homocysteine + Precorrin 2 (R03194, EC 2.1.1.107). Catalysed by uroporphyrinogen III methyltransferase / synthase: ACX27_07100.
  LL-2,6-Diaminoheptanedioate <=> meso-2,6-Diaminoheptanedioate (R02735, EC 5.1.1.7). Catalysed by diaminopimelate epimerase: ACX27_02640, ACX27_18955.
  meso-2,6-Diaminoheptanedioate <=> L-Lysine. meso-2,6-Diaminoheptanedioate <=> L-Lysine + CO2 (R00451, EC 4.1.1.20). Catalysed by diaminopimelate decarboxylase: ACX27_05660.
  5-O-(1-Carboxyvinyl)-3-phosphoshikimate <=> Chorismate. 5-O-(1-Carboxyvinyl)-3-phosphoshikimate <=> Chorismate + Orthophosphate (R01714, EC 4.2.3.5). Catalysed by chorismate synthase: ACX27_19590.
  L-4-Hydroxyphenylglycine + L-Arginine + L-Serine <=> Nocardicin G. 5 ATP + 3 L-4-Hydroxyphenylglycine + L-Arginine + L-Serine + H2O <=> 5 AMP + 5 Diphosphate + Nocardicin G + L-4-Hydroxyphenylglycyl-L-arginine (R10880). Catalysed by MbtH protein: ACX27_03145, ACX27_14520.
  Acetyl-CoA + Oxaloacetate <=> Citrate. Citrate + CoA <=> Acetyl-CoA + H2O + Oxaloacetate (R00351, EC 2.3.3.5). Catalysed by 2-methylcitrate synthase: ACX27_03675.
  1-(2-Carboxyphenylamino)-1-deoxy-D-ribulose 5-phosphate <=> Indoleglycerol phosphate. 1-(2-Carboxyphenylamino)-1-deoxy-D-ribulose 5-phosphate <=> Indoleglycerol phosphate + CO2 + H2O (R03508, EC 4.1.1.48). Catalysed by indole-3-glycerol phosphate synthase: ACX27_25185, ACX27_27515.
  L-Aspartate <=> beta-Alanine. L-Aspartate <=> beta-Alanine + CO2 (R00489, EC 4.1.1.11). Catalysed by aspartate 1-decarboxylase: pscK (ACX27_14490).
  (R)-Pantoate + beta-Alanine <=> Pantothenate. ATP + (R)-Pantoate + beta-Alanine <=> AMP + Diphosphate + Pantothenate (R02473, EC 6.3.2.1). Catalysed by pantoate ligase / CMP/dCMP kinase: ACX27_01255.
  O-Phospho-L-homoserine <=> L-Threonine. O-Phospho-L-homoserine + H2O <=> L-Threonine + Orthophosphate (R01466, EC 4.2.3.1). Catalysed by threonine synthase: ACX27_15470.
  beta-Carotene <=> Echinenone. beta-Carotene + 2 Reduced acceptor + 2 Oxygen <=> Echinenone + 2 Acceptor + 3 H2O (R05345, EC 1.14.99.63). Catalysed by beta-carotene/zeaxanthin 4-ketolase: ACX27_02575.
  Echinenone <=> Canthaxanthin. Echinenone + 2 Reduced acceptor + 2 Oxygen <=> Canthaxanthin + 2 Acceptor + 3 H2O (R07563, EC 1.14.99.63). Catalysed by beta-carotene/zeaxanthin 4-ketolase: ACX27_02575.
  L-Arogenate <=> L-Tyrosine. L-Arogenate + NADP+ <=> L-Tyrosine + CO2 + NADPH + H+ (R00733, EC 1.3.1.78). Catalysed by arogenate dehydrogenase (NADP+): ACX27_23050.
  Acetyl-CoA <=> Malonyl-CoA. ATP + Acetyl-CoA + HCO3- <=> ADP + Orthophosphate + Malonyl-CoA (R00742, EC 6.4.1.2). Catalysed by acetyl-CoA carboxylase, biotin carboxylase subunit: ACX27_30280; acetyl-CoA carboxylase carboxyl transferase subunit beta: ACX27_30090.
  Acetate <=> Acetyl-CoA. ATP + Acetate + CoA <=> AMP + Diphosphate + Acetyl-CoA (R00235, EC 6.2.1.1). Catalysed by acetyl-CoA synthetase: ACX27_11440.
  Pyruvate <=> Acetyl-CoA. Pyruvate + CoA + NAD+ <=> Acetyl-CoA + CO2 + NADH + H+ (R00209, EC 1.2.1.104). Catalysed by pyruvate dehydrogenase E1 component subunit alpha: ACX27_06285; pyruvate dehydrogenase E1 component subunit beta: ACX27_26045.
  Pyruvate <=> Acetyl-CoA. 2 Reduced ferredoxin + Acetyl-CoA + CO2 + 2 H+ <=> 2 Oxidized ferredoxin + Pyruvate + CoA (R01196, EC 1.2.7.1). Catalysed by pyruvate-ferredoxin/flavodoxin oxidoreductase: ACX27_07490.
  4-Coumarate <=> 4-Hydroxystyrene. 4-Coumarate <=> 4-Hydroxystyrene + CO2 (R02952, EC 4.1.1.102). Catalysed by flavin prenyltransferase: ACX27_18660.
  Dopamine <=> 3,4-Dihydroxyphenylacetaldehyde. Dopamine + H2O + Oxygen <=> 3,4-Dihydroxyphenylacetaldehyde + Ammonia + Hydrogen peroxide (R04300, EC 1.4.3.21). Catalysed by primary-amine oxidase: ACX27_05060.
  L-Valine <=> 3-Methyl-2-oxobutanoic acid. L-Valine + Pyruvate <=> 3-Methyl-2-oxobutanoic acid + L-Alanine (R01215, EC 2.6.1.66). Catalysed by valine--pyruvate aminotransferase: ACX27_01550.
  L-Histidine <=> Histamine. L-Histidine <=> Histamine + CO2 (R01167, EC 4.1.1.22). Catalysed by histidine decarboxylase: ACX27_16255.
  Protoporphyrin <=> Magnesium protoporphyrin. ATP + Protoporphyrin + Magnesium cation + H2O <=> ADP + Orthophosphate + Magnesium protoporphyrin + 2 H+ (R03877, EC 6.6.1.1). Catalysed by magnesium chelatase subunit H: ACX27_18325.
  Heme <=> Heme O. Heme + H2O + trans,trans-Farnesyl diphosphate <=> Heme O + Diphosphate (R07411, EC 2.5.1.141). Catalysed by heme o synthase: ACX27_01120.
  3-Phospho-D-glycerate <=> 3-Phospho-D-glyceroyl phosphate. ATP + 3-Phospho-D-glycerate <=> ADP + 3-Phospho-D-glyceroyl phosphate (R01512, EC 2.7.2.3). Catalysed by phosphoglycerate kinase: pgk (ACX27_00155).
  3-Phospho-D-glycerate <=> 3-Phosphonooxypyruvate. 3-Phospho-D-glycerate + NAD+ <=> 3-Phosphonooxypyruvate + NADH + H+ (R01513, EC 1.1.1.95). Catalysed by D-3-phosphoglycerate dehydrogenase / 2-oxoglutarate reductase: ACX27_16460.
  L-Serine <=> Pyruvate. L-Serine <=> Pyruvate + Ammonia (R00220, EC 4.3.1.19). Catalysed by threonine dehydratase: ACX27_25465.
  2-(2'-Methylthio)ethylmalic acid <=> 3-(2'-Methylthio)ethylmalic acid (R08620, EC 4.2.1.170). Catalysed by 3-isopropylmalate/(R)-2-methylmalate dehydratase large subunit: ACX27_03445.
  2-Phospho-D-glycerate <=> Phosphoenolpyruvate. 2-Phospho-D-glycerate <=> Phosphoenolpyruvate + H2O (R00658, EC 4.2.1.11). Catalysed by enolase 1/2/3: eno (ACX27_07770).
  Ammonia <=> L-Glutamine. L-Glutamine + H2O <=> L-Glutamate + Ammonia (R00256, EC 3.5.1.2, 6.3.5.5). Catalysed by glutaminase: ACX27_01640; carbamoyl-phosphate synthase large subunit: carB.
  ATP + Glycerol <=> ADP + sn-Glycerol 3-phosphate (R00847, EC 2.7.1.30). Catalysed by glycerol kinase: ACX27_29560.
  Links 1-Acylglycerol and Glycerol. 1-Acylglycerol + H2O <=> Glycerol + Fatty acid (R01351, EC 3.1.1.23). Catalysed by acylglycerol lipase: ACX27_12705.
  1,2-Diacyl-sn-glycerol <=> Phosphatidate. ATP + 1,2-Diacyl-sn-glycerol <=> ADP + Phosphatidate (R02240, EC 2.7.1.107). Catalysed by diacylglycerol kinase (ATP): ACX27_11925.
  N-Acetyl-L-glutamate 5-semialdehyde <=> N-Acetyl-L-glutamate 5-phosphate. N-Acetyl-L-glutamate 5-semialdehyde + Orthophosphate + NADP+ <=> N-Acetyl-L-glutamate 5-phosphate + NADPH + H+ (R03443, EC 1.2.1.38). Catalysed by N-acetyl-gamma-glutamyl-phosphate reductase: argC (ACX27_07765).
  N-Methylputrescine <=> 1-Methylpyrrolinium. N-Methylputrescine + Oxygen + H+ <=> 1-Methylpyrrolinium + Hydrogen peroxide + Ammonia (R04027, EC 1.4.3.21). Catalysed by primary-amine oxidase: ACX27_05060.
  L-Ornithine <=> L-Proline. L-Ornithine <=> L-Proline + Ammonia (R00671, EC 4.3.1.12). Catalysed by arginine dihydrolase / ornithine cyclodeaminase: ACX27_08300.
  2-Polyprenyl-6-methoxyphenol <=> 2-Polyprenyl-6-methoxy-1,4-benzoquinone. 2-Polyprenyl-6-methoxyphenol + Oxygen <=> 2-Polyprenyl-6-methoxy-1,4-benzoquinone + H2O (R08773, EC 1.14.13.-). Catalysed by 2-octaprenyl-6-methoxyphenol hydroxylase: ACX27_28065.
  D-Fructose 6-phosphate <=> D-Fructose 1,6-bisphosphate. ATP + D-Fructose 6-phosphate <=> ADP + D-Fructose 1,6-bisphosphate (R00756, EC 2.7.1.11). Catalysed by ATP-dependent phosphofructokinase / diphosphate-dependent phosphofructokinase: ACX27_20380.
  D-Glyceraldehyde 3-phosphate + Sedoheptulose 7-phosphate <=> D-Erythrose 4-phosphate + D-Fructose 6-phosphate. Sedoheptulose 7-phosphate + D-Glyceraldehyde 3-phosphate <=> D-Erythrose 4-phosphate + D-Fructose 6-phosphate (R08575, EC 2.2.1.2). Catalysed by transaldolase: ACX27_29575.
  D-Fructose 6-phosphate <=> D-Fructose 1,6-bisphosphate. D-Fructose 1,6-bisphosphate + H2O <=> D-Fructose 6-phosphate + Orthophosphate (R00762, EC 3.1.3.11). Catalysed by fructose-1,6-bisphosphatase II / sedoheptulose-1,7-bisphosphatase: ACX27_01205.
  D-Fructose 6-phosphate <=> D-Fructose 1,6-bisphosphate. Diphosphate + D-Fructose 6-phosphate <=> Orthophosphate + D-Fructose 1,6-bisphosphate (R00764, EC 2.7.1.90). Catalysed by ATP-dependent phosphofructokinase / diphosphate-dependent phosphofructokinase: ACX27_20380.
  Agmatine <=> Putrescine. Agmatine + H2O <=> Putrescine + Urea (R01157, EC 3.5.3.11). Catalysed by agmatinase: ACX27_08350.
  Isocitrate <=> Oxalosuccinate. Isocitrate + NADP+ <=> Oxalosuccinate + NADPH + H+ (R01899, EC 1.1.1.42). Catalysed by isocitrate dehydrogenase: ACX27_04830.
  Oxalosuccinate <=> 2-Oxoglutarate. Oxalosuccinate <=> 2-Oxoglutarate + CO2 (R00268, EC 1.1.1.42). Catalysed by isocitrate dehydrogenase: ACX27_04830.
  alpha-D-Glucose 6-phosphate <=> beta-D-Glucose 6-phosphate (R02739, EC 5.3.1.9). Catalysed by glucose-6-phosphate isomerase: pgi (ACX27_25515).
  alpha-D-Glucose 6-phosphate <=> beta-D-Fructose 6-phosphate (R02740, EC 5.3.1.9). Catalysed by glucose-6-phosphate isomerase: pgi.
  alpha-D-Glucose 6-phosphate <=> D-Fructose 6-phosphate (R13199, EC 5.3.1.9). Catalysed by glucose-6-phosphate isomerase: pgi.
  D-Gluconic acid <=> 6-Phospho-D-gluconate. ATP + D-Gluconic acid <=> ADP + 6-Phospho-D-gluconate (R01737, EC 2.7.1.12). Catalysed by gluconokinase: ACX27_06040.
  D-Glucose 6-phosphate <=> D-Fructose 6-phosphate (R00771, EC 5.3.1.9). Catalysed by glucose-6-phosphate isomerase: pgi.
  Starch <=> D-Glucose 1-phosphate. Starch + Orthophosphate <=> Amylose + D-Glucose 1-phosphate (R02111, EC 2.4.1.1). Catalysed by glycogen phosphorylase: ACX27_20110.
  Starch <=> Maltose + Dextrin. Starch <=> Dextrin + Maltose (R02112, EC 3.2.1.133). Catalysed by cyclomaltodextrinase / maltogenic alpha-amylase / neopullulanase: ACX27_22365.
  Maltodextrin <=> Maltose. Maltodextrin + H2O <=> Maltose (R11262, EC 3.2.1.133). Catalysed by cyclomaltodextrinase / maltogenic alpha-amylase / neopullulanase: ACX27_22365.
  Succinate <=> Succinyl-CoA. ATP + Succinate + CoA <=> ADP + Orthophosphate + Succinyl-CoA (R00405, EC 6.2.1.5). Catalysed by succinyl-CoA synthetase alpha subunit: ACX27_00380.
  L-Threonine <=> 2-Oxobutanoate. L-Threonine <=> 2-Oxobutanoate + Ammonia (R00996, EC 4.3.1.19). Catalysed by threonine dehydratase: ACX27_25465.
  (3R,2'S)-Myxol 2'-alpha-L-fucoside <=> (3S,2'S)-4-Ketomyxol 2'-alpha-L-fucoside. (3R,2'S)-Myxol 2'-alpha-L-fucoside + 2 Reduced acceptor + 2 Oxygen <=> (3S,2'S)-4-Ketomyxol 2'-alpha-L-fucoside + 2 Acceptor + 3 H2O (R07557, EC 1.14.99.64). Catalysed by beta-carotene/zeaxanthin 4-ketolase: ACX27_02575.
  Links 3'-Hydroxyechinenone and Phoenicoxanthin. 3'-Hydroxyechinenone + 2 Reduced acceptor + 2 Oxygen <=> Phoenicoxanthin + 2 Acceptor + 3 H2O (R07566, EC 1.14.99.64). Catalysed by beta-carotene/zeaxanthin 4-ketolase: ACX27_02575.
  Adonixanthin <=> Astaxanthin. Adonixanthin + 2 Reduced acceptor + 2 Oxygen <=> Astaxanthin + 2 Acceptor + 3 H2O (R07573, EC 1.14.99.64). Catalysed by beta-carotene/zeaxanthin 4-ketolase: ACX27_02575.
  3-Hydroxyechinenone <=> Phoenicoxanthin. 3-Hydroxyechinenone + 2 Reduced acceptor + 2 Oxygen <=> Phoenicoxanthin + 2 Acceptor + 3 H2O (R07567, EC 1.14.99.63). Catalysed by beta-carotene/zeaxanthin 4-ketolase: ACX27_02575.
  Zeaxanthin <=> Adonixanthin. Zeaxanthin + 2 Reduced acceptor + 2 Oxygen <=> Adonixanthin + 2 Acceptor + 3 H2O (R07571, EC 1.14.99.64). Catalysed by beta-carotene/zeaxanthin 4-ketolase: ACX27_02575.
  Links beta-Cryptoxanthin and 3'-Hydroxyechinenone. beta-Cryptoxanthin + 2 Reduced acceptor + 2 Oxygen <=> 3'-Hydroxyechinenone + 2 Acceptor + 3 H2O (R07564, EC 1.14.99.63). Catalysed by beta-carotene/zeaxanthin 4-ketolase: ACX27_02575.
  beta-Cryptoxanthin <=> 3-Hydroxyechinenone. beta-Cryptoxanthin + 2 Reduced acceptor + 2 Oxygen <=> 3-Hydroxyechinenone + 2 Acceptor + 3 H2O (R07565, EC 1.14.99.64). Catalysed by beta-carotene/zeaxanthin 4-ketolase: ACX27_02575.
  Penicillin <=> 6-Aminopenicillanate. Penicillin + H2O <=> Carboxylate + 6-Aminopenicillanate (R02170, EC 3.5.1.11). Catalysed by penicillin G amidase: ACX27_24130.
  Penicillin <=> Penicilloic acid. Penicillin + H2O <=> Penicilloic acid (R06363, EC 3.5.2.6). Catalysed by beta-lactamase class A: ACX27_05975, ACX27_06075.
  Cadaverine <=> 5-Aminopentanal. Cadaverine + H2O + Oxygen <=> 5-Aminopentanal + Ammonia + Hydrogen peroxide (R06740, EC 1.4.3.21). Catalysed by primary-amine oxidase: ACX27_05060.
  Xanthosine 5'-phosphate <=> Xanthosine. Xanthosine 5'-phosphate + H2O <=> Xanthosine + Orthophosphate (R02719, EC 3.1.3.5). Catalysed by 5'/3'-nucleotidase: ACX27_14335, ACX27_23700.
  Sulfate <=> Adenylyl sulfate. ATP + Sulfate <=> Diphosphate + Adenylyl sulfate (R00529, EC 2.7.7.4). Catalysed by sulfate adenylyltransferase: sat (ACX27_12795).
  L-Asparagine <=> L-Aspartate. ATP + L-Aspartate + L-Glutamine + H2O <=> AMP + Diphosphate + L-Asparagine + L-Glutamate (R00578, EC 6.3.5.4). Catalysed by asparagine synthase (glutamine-hydrolysing): ACX27_05940.
  Ethanol <=> Acetaldehyde. Ethanol + NAD+ <=> Acetaldehyde + NADH + H+ (R00754, EC 1.1.1.1). Catalysed by alcohol dehydrogenase, propanol-preferring: ACX27_03235.
  N-Acetylornithine <=> N-Acetyl-L-glutamate 5-semialdehyde. N-Acetylornithine + 2-Oxoglutarate <=> N-Acetyl-L-glutamate 5-semialdehyde + L-Glutamate (R02283, EC 2.6.1.11). Catalysed by acetylornithine/N-succinyldiaminopimelate aminotransferase: ACX27_07790.
  5'-Phosphoribosyl-N-formylglycinamide <=> 2-(Formamido)-N1-(5'-phosphoribosyl)acetamidine. ATP + 5'-Phosphoribosyl-N-formylglycinamide + L-Glutamine + H2O <=> ADP + Orthophosphate + 2-(Formamido)-N1-(5'-phosphoribosyl)acetamidine + L-Glutamate (R04463, EC 6.3.5.3). Catalysed by phosphoribosylformylglycinamidine synthase subunit PurS: ACX27_27215.
  5'-Phosphoribosylglycinamide <=> 5'-Phosphoribosyl-N-formylglycinamide. Formate + ATP + 5'-Phosphoribosylglycinamide <=> ADP + Orthophosphate + 5'-Phosphoribosyl-N-formylglycinamide (R06974, EC 6.3.1.21). Catalysed by phosphoribosylglycinamide formyltransferase 2: purT (ACX27_00700).
  Diplopterol <=> Squalene. Squalene + H2O <=> Diplopterol (R07323, EC 4.2.1.129). Catalysed by squalene-hopene/tetraprenyl-beta-curcumene cyclase: ACX27_19850.
  UDP-glucose <=> D-Glucose 1-phosphate. UTP + D-Glucose 1-phosphate <=> Diphosphate + UDP-glucose (R00289, EC 2.7.7.9). Catalysed by UTP---glucose-1-phosphate uridylyltransferase: ACX27_00065.
  D-Fructose <=> D-Fructose 6-phosphate. ATP + D-Fructose <=> ADP + D-Fructose 6-phosphate (R00760, EC 2.7.1.4). Catalysed by fructokinase: ACX27_18395.
  Links UDP-glucose and UDP-6-sulfoquinovose. UDP-glucose + Sulfite <=> UDP-6-sulfoquinovose + H2O (R05775, EC 3.13.1.1). Catalysed by UDP-sulfoquinovose synthase: ACX27_16050.

## Modules complete in this genome
  Lysine biosynthesis, DAP aminotransferase pathway, aspartate => lysine (M00527)
  Cysteine biosynthesis, serine => cysteine (M00021)
  Tryptophan biosynthesis, chorismate => tryptophan (M00023)
  Leucine biosynthesis, 2-oxoisovalerate => 2-oxoisocaproate (M00432)
  Ornithine-ammonia cycle (M00978)
  Zeaxanthin biosynthesis, lycopene => beta-carotene => zeaxanthin (M01045)

## Related pathways
  Glycolysis / Gluconeogenesis; Citrate cycle (TCA cycle); Pentose phosphate pathway; Ascorbate and aldarate metabolism; Steroid biosynthesis; Ubiquinone and other terpenoid-quinone biosynthesis; Arginine biosynthesis; Purine metabolism; Alanine, aspartate and glutamate metabolism; Glycine, serine and threonine metabolism; Monobactam biosynthesis; Cysteine and methionine metabolism; Valine, leucine and isoleucine degradation; Valine, leucine and isoleucine biosynthesis; Lysine biosynthesis; Penicillin and cephalosporin biosynthesis; Carbapenem biosynthesis; Histidine metabolism; Tryptophan metabolism; Phenylalanine, tyrosine and tryptophan biosynthesis; Novobiocin biosynthesis; Cyanoamino acid metabolism; Starch and sucrose metabolism; Streptomycin biosynthesis; Polyketide sugar unit biosynthesis; Glycerophospholipid metabolism; Glyoxylate and dicarboxylate metabolism; Butanoate metabolism; Riboflavin metabolism; Pantothenate and CoA biosynthesis; Porphyrin metabolism; Terpenoid backbone biosynthesis; Carotenoid biosynthesis; Sesquiterpenoid and triterpenoid biosynthesis; Biosynthesis of vancomycin group antibiotics
